Pathway: Cyanoamino acid metabolism - Clostridium botulinum BKT015925
KEGG pathway cbn00460
Organism: Clostridium botulinum BKT015925 (Prokaryotes > Bacteria > Clostridia > Clostridium)
Derived from the reference map by orthology, which does not show that the pathway is active here.
Class: Metabolism > Metabolism of other amino acids

[Reactions]
  L-Aspartate => L-Asparagine. ATP + L-Aspartate + Ammonia <=> AMP + Diphosphate + L-Asparagine (R00483, EC 6.3.1.1). Catalysed by aspartate--ammonia ligase: asnA (CbC4_0438).
  L-Asparagine => L-Aspartate. L-Asparagine + H2O <=> L-Aspartate + Ammonia (R00485, EC 3.5.1.1). Catalysed by L-asparaginase: CbC4_1510.
  Glycine <=> L-Serine. 5,10-Methylenetetrahydrofolate + Glycine + H2O <=> Tetrahydrofolate + L-Serine (R00945, EC 2.1.2.1). Catalysed by glycine hydroxymethyltransferase: glyA (CbC4_1074).
